Glyoxylate and dicarboxylate metabolism in Escherichia coli P0305260 1
Subsystem of AGORA2 Escherichia coli P0305260 1, a genome-scale metabolic model of Escherichia coli P0305260 1, version 2.01. It holds 17 reactions and 25 genes.

1. Formate Dehydrogenase, EC 1.2.1.2
   Formate + Nicotinamide adenine dinucleotide => Carbon dioxide + Nicotinamide adenine dinucleotide - reduced  (cytosol)
   Genes: ECP03052601_RS07485 or (ECP03052601_RS07470 or ECP03052601_RS07475) or ECP03052601_RS07480 or ECP03052601_RS07620 or ECP03052601_RS20535 or ECP03052601_RS20525 or ECP03052601_RS20530 or ECP03052601_RS20545

2. Glycolaldehyde dehydrogenase, EC 1.2.1.21
   glycolaldehyde + Water + Nicotinamide adenine dinucleotide <=> glycolate + 2 proton + Nicotinamide adenine dinucleotide - reduced  (cytosol)
   Genes: ECP03052601_RS07165

3. Glycolate oxidase, EC 1.1.3.15
   glycolate + O2 => glyoxylate + Hydrogen peroxide  (cytosol)
   Genes: ECP03052601_RS15390 and unknown gene

4. glyoxalate carboligase, EC 4.1.1.47
   2 glyoxylate + proton => 2-Hydroxy-3-oxopropanoate + Carbon dioxide  (cytosol)
   Genes: ECP03052601_RS02020

5. hydroxypyruvate isomerase, EC 5.3.1.22
   3-hydroxypyruvate <=> 2-Hydroxy-3-oxopropanoate  (cytosol)
   Genes: ECP03052601_RS14265 or ECP03052601_RS02025

6. tartronate semialdehyde reductase irreversible
   2-Hydroxy-3-oxopropanoate + proton + Nicotinamide adenine dinucleotide - reduced => D-glycerate + Nicotinamide adenine dinucleotide  (cytosol)
   Genes: ECP03052601_RS16160 or ECP03052601_RS02030

7. tartronate semialdehyde reductase, NADP, EC 1.1.1.60
   2-Hydroxy-3-oxopropanoate + proton + Nicotinamide adenine dinucleotide phosphate - reduced <=> D-glycerate + Nicotinamide adenine dinucleotide phosphate  (cytosol)
   Genes: ECP03052601_RS16160 or ECP03052601_RS02030

8. Glyoxylate synthase, reversible, EC 2.3.3.9
   Coenzyme A + proton + L-malate <=> Acetyl-CoA + glyoxylate + Water  (cytosol)
   Genes: 1125644.3.3014_45.peg or 1125644.3.4168_44.peg

9. Glycolate oxidase, EC 1.1.3.15
   glycolate + Ubiquinone-8 => glyoxylate + Ubiquinol-8  (cytosol)
   Genes: ECP03052601_RS15380 and ECP03052601_RS15390 and ECP03052601_RS15385

10. Glycolate oxidase, EC 1.1.3.15
   glycolate + Menaquinone 8 => glyoxylate + Menaquinol 8  (cytosol)
   Genes: ECP03052601_RS15385 and ECP03052601_RS15380 and ECP03052601_RS15390

11. Glycolate oxidase, EC 1.1.3.15
   2-Demethylmenaquinone 8 + glycolate => 2-Demethylmenaquinol 8 + glyoxylate  (cytosol)
   Genes: ECP03052601_RS15380 and ECP03052601_RS15390 and ECP03052601_RS15385

12. lacaldehyde reductase (S-propane-1,2-diol forming), EC 1.1.1.77
   proton + (S)-lactaldehyde + Nicotinamide adenine dinucleotide - reduced <=> (S)-propane-1,2-diol + Nicotinamide adenine dinucleotide  (cytosol)
   Genes: ECP03052601_RS14565

13. Phosphoglycolate Phosphatase, EC 3.1.3.18
   2-phosphonatoglycolate(3-) + Water => glycolate + hydrogenphosphate  (cytosol)
   Genes: ECP03052601_RS17480

14. (R,R)-tartrate carboxy-lyase (D-glycerate-forming), irreversible
   proton + L-tartrate => Carbon dioxide + D-glycerate  (cytosol)
   Genes: ECP03052601_RS09020 and ECP03052601_RS09020

15. L(+)-tartrate dehydratase, EC 4.2.1.32
   L-tartrate => Water + Oxaloacetate  (cytosol)
   Genes: ECP03052601_RS15860 or ECP03052601_RS15855

16. tartrate dehydrogenase, EC 1.1.1.93
   Nicotinamide adenine dinucleotide + L-tartrate <=> proton + Nicotinamide adenine dinucleotide - reduced + Oxaloglycolate  (cytosol)
   Genes: ECP03052601_RS09020 and ECP03052601_RS09020

17. meso-Tartaric acid:NAD+ oxidoreductase, EC 1.1.1.93
   Nicotinamide adenine dinucleotide + meso-Tartrate <=> proton + Nicotinamide adenine dinucleotide - reduced + Oxaloglycolate  (cytosol)
   Genes: ECP03052601_RS09020 and ECP03052601_RS09020

Genes: ECP03052601_RS07485, ECP03052601_RS07470, ECP03052601_RS07475, ECP03052601_RS07480, ECP03052601_RS07620, ECP03052601_RS20535, ECP03052601_RS20525, ECP03052601_RS20530, ECP03052601_RS20545, ECP03052601_RS07165, ECP03052601_RS02020, 1125644.3.3014_45.peg, 1125644.3.4168_44.peg, ECP03052601_RS15390, ECP03052601_RS15380, ECP03052601_RS15385, ECP03052601_RS14265, ECP03052601_RS02025, ECP03052601_RS14565, ECP03052601_RS17480, ECP03052601_RS09020, ECP03052601_RS15860, ECP03052601_RS15855, ECP03052601_RS16160, ECP03052601_RS02030